Reactions with no subsystem in an organism or community that the file does not name (part 2 of 2)
Subsystem of Oxford Tomato Core Model (cropsinsilico/ODE_FBA_Photosynthesis2021), a genome-scale metabolic model of an organism or community that the file does not name. It holds 403 reactions.

174. pVAL_biomass
   Protein processing cost [cytoplasm] + Charged VAL tRNAs [cytoplasm] + Protein polymerisation cost [cytoplasm] + H2O [cytoplasm] + Protein tranlocation cost [cytoplasm] => pVAL [biomass] + VAL_tRNAs [cytoplasm] + 2 H+ [cytoplasm]

175. pALA_biomass
   H2O [cytoplasm] + Protein processing cost [cytoplasm] + Protein polymerisation cost [cytoplasm] + Protein tranlocation cost [cytoplasm] + Charged ALA tRNAs [cytoplasm] => ALA_tRNAs [cytoplasm] + 2 H+ [cytoplasm] + pALA [biomass]

176. pTYR_biomass
   Charged TYR tRNAs [cytoplasm] + Protein processing cost [cytoplasm] + Protein polymerisation cost [cytoplasm] + Protein tranlocation cost [cytoplasm] + H2O [cytoplasm] => pTYR [biomass] + TYR_tRNAs [cytoplasm] + 2 H+ [cytoplasm]

177. pPRO_biomass
   Protein polymerisation cost [cytoplasm] + H2O [cytoplasm] + Protein tranlocation cost [cytoplasm] + Protein processing cost [cytoplasm] + Charged PRO tRNAs [cytoplasm] => 2 H+ [cytoplasm] + pPRO [biomass] + Charged PRO tRNAs [cytoplasm]

178. pASN_biomass
   Protein polymerisation cost [cytoplasm] + Protein processing cost [cytoplasm] + Charged ASN tRNAs [cytoplasm] + Protein tranlocation cost [cytoplasm] + H2O [cytoplasm] => ASN_tRNAs [cytoplasm] + 2 H+ [cytoplasm] + pASN [biomass]

179. pGLN_biomass
   Protein tranlocation cost [cytoplasm] + H2O [cytoplasm] + Charged GLN tRNAs [cytoplasm] + Protein polymerisation cost [cytoplasm] + Protein processing cost [cytoplasm] => 2 H+ [cytoplasm] + GLN_tRNAs [cytoplasm] + pGLN [biomass]

180. pHIS_biomass
   Protein processing cost [cytoplasm] + Protein polymerisation cost [cytoplasm] + Charged HIS tRNAs [cytoplasm] + H2O [cytoplasm] + Protein tranlocation cost [cytoplasm] => HIS_tRNAs [cytoplasm] + pHIS [biomass] + 2 H+ [cytoplasm]

181. pCYS_biomass
   Protein polymerisation cost [cytoplasm] + Protein processing cost [cytoplasm] + H2O [cytoplasm] + Charged CYS tRNAs [cytoplasm] + Protein tranlocation cost [cytoplasm] => 2 H+ [cytoplasm] + pCYS [biomass] + Charged CYS tRNAs [cytoplasm]

182. PROTON_ATPase_c
   0.45 H+ [cytoplasm] + H2O [cytoplasm] + 0.35 aATP [cytoplasm] + 0.65 ATP [cytoplasm] => 0.3 aPi [cytoplasm] + 0.5 aADP [cytoplasm] + 0.7 Pi [cytoplasm] + 0.5 ADP [cytoplasm] + H+ [extracellular]

183. AMP_ATP_xc
   0.35 aATP [cytoplasm] + 0.65 ATP [cytoplasm] + AMP [peroxisome] + 0.35 H+ [peroxisome] <=> AMP [cytoplasm] + 0.65 ATP [peroxisome] + 0.35 H+ [cytoplasm] + 0.35 aATP [peroxisome]

184. HYPO Alpha-Beta-Oxidation (A_B_oxidation_x)
   7 NAD + 1.3 ATP + 0.7 aATP + 2-KETOGLUTARATE + NADPH + CPD-14927 + 7 CO-A + 7 OXYGEN-MOLECULE + 8 H2O => NADP + 2 AMP + 7 H+ + Succinate + ISOBUTYRYL-COA + 3 PROPIONYL-COA + 2 CARBON-DIOXIDE + 3 ACETYL-COA + 7 NADH + 0.7 aPPI + 6 HYDROGEN-PEROXIDE + 1.3 PPi  (peroxisome)

185. HYPO IPP biosynthesis (IPP_biosynthesis_c)
   1.05 aATP + 2 NADPH + 1.95 ATP + 1.26 H+ + 3 ACETYL-COA + H2O => 0.3 aPi + 0.7 Pi + 0.51 DELTA3-ISOPENTENYL-PP + 1.5 aADP + 2 NADP + CARBON-DIOXIDE + 1.5 ADP + 3 CO-A + 0.49 DELTA3-ISOPENTENYL-PP  (cytoplasm)

186. ATPase_tx
   0.35 aATP + 0.65 ATP + H2O => 0.3 aPi + 0.7 Pi + 0.5 aADP + 0.5 ADP + 0.55 H+  (cytoplasm)

187. Protein_Translocation_c
   0.93925 ATP + 1.445 H2O + 0.50575 aATP => 0.7225 aADP + 0.79475 H+ + 1.0115 Pi + Protein tranlocation cost + 0.4335 aPi + 0.7225 ADP  (cytoplasm)

188. RXN-9650:3-oxoacyl-[acyl-carrier protein] synthase (RXN_9650_p), EC 2.3.1.41
   H+ + Hexanoyl_ACPs + MALONYL-COA => CO-A + 3 Oxo octanoyl ACPs + CARBON-DIOXIDE  (plastid)

189. H_im
   H+ [mitochondrial intermembrane space] => H+ [mitochondrion]

190. H2O_pc
   H2O [plastid] <=> H2O [cytoplasm]

191. RXN-14903 (RXN_14903_m)
   L-Proline [mitochondrion] + UBIQUINONE [mitochondrion innermembrane interacting with inter membrane space] => UBIQUINOL [mitochondrion innermembrane interacting with inter membrane space] + L-DELTA-PYRROLINE_5-CARBOXYLATE [mitochondrion] + H+ [cytoplasm]

192. Sucrose_tx
   X_Sucrose [pool] <=> Sucrose [extracellular]

193. Sucrose_ec
   H+ [extracellular] + Sucrose [extracellular] => Sucrose [cytoplasm] + H+ [cytoplasm]

194. SUCROSE_PROTON_vc
   H+ [vacuole] + Sucrose [cytoplasm] => H+ [cytoplasm] + Sucrose [vacuole]

195. RXN-1781 (RXN_1781_v)
   Sucrose => beta-D-Glucose + FRUCTAN  (vacuole)

196. SUCROSE_PROTON_rev_vc
   H+ [vacuole] + Sucrose [vacuole] => Sucrose [cytoplasm] + H+ [cytoplasm]

197. sSUCROSE_biomass
   Sucrose [cytoplasm] => sSUCROSE [biomass]

198. ACETALD_mc
   Acetaldehyde [mitochondrion] <=> Acetaldehyde [cytoplasm]

199. 1.1.1.178-RXN (1.1.1.178_RXN_x)
   NAD [peroxisome] + 2-METHYL-3-HYDROXY-BUTYRYL-COA [mitochondrion] => 2-METHYL-ACETO-ACETYL-COA [mitochondrion] + NADH [peroxisome] + H+ [peroxisome]

200. 2-METHYL-ACETO-ACETYL-COA_xc (2_METHYL_ACETO_ACETYL_COA_xc)
   2-METHYL-ACETO-ACETYL-COA (2_METHYL_ACETO_ACETYL_COA_x) <=> 2-METHYL-ACETO-ACETYL-COA (2_METHYL_ACETO_ACETYL_COA_c)  (mitochondrion)

201. 2-METHYL-ACETO-ACETYL-COA_mc (2_METHYL_ACETO_ACETYL_COA_mc)
   2-METHYL-ACETO-ACETYL-COA (2_METHYL_ACETO_ACETYL_COA_m) <=> 2-METHYL-ACETO-ACETYL-COA (2_METHYL_ACETO_ACETYL_COA_c)  (mitochondrion)

202. SUCCINATE_COA_LIGASE_GDP_FORMING_RXN_m
   Pi + 0.2 GDP + SUC-COA + 0.8 aGDP => 0.9 GTP + CO-A + 0.1 aGTP + 0.7 H+ + Succinate  (mitochondrion)

203. HYPO GGPP biosynthesis (GGPP_biosynthesis_p)
   2.37 DELTA3-ISOPENTENYL-PP + 0.63 DELTA3-ISOPENTENYL-PP + 0.79 CPD-4211 + 0.21 CPD-4211 => 1.65 PPi + 0.79 GERANYLGERANYL-PP + 1.35 bPPI + 0.21 GERANYLGERANYL-PP + 1.98 H+  (plastid)

204. HYPO lycopene biosynthesis (lycopene_biosynthesis_p)
   4 PLASTOQUINONE + 0.42 GERANYLGERANYL-PP + 1.58 GERANYLGERANYL-PP => 0.9 bPPI + 1.1 PPi + CPD1F-114 + 1.32 H+ + 4 PLASTOQUINOL_1  (plastid)

205. PLASTOQUINOL--PLASTOCYANIN-REDUCTASE-RXN:Plastoquinol--plastocyanin reductase (PLASTOQUINOL_PLASTOCYANIN_REDUCTASE_RXN_p), EC 1.10.99.1
   2 Oxidized_Plastocyanins [plastid] + PLASTOQUINOL_1 [plastid] + 2 H+ [plastid] => 2 Plastocyanin_Reduced [plastid] + 4 H+ [thylakoid] + PLASTOQUINONE [plastid]

206. Ferredoxin_Plastoquinone_Reductase_p
   2 Reduced_ferredoxins + PLASTOQUINONE + 2 H+ => 2 Oxidized_ferredoxins + PLASTOQUINOL_1  (plastid)

207. Plastoquinol_Oxidase_p
   OXYGEN-MOLECULE + 2 PLASTOQUINOL_1 => 2 H2O + 2 PLASTOQUINONE  (plastid)

208. NADPH_Dehydrogenase_p
   6 H+ [plastid] + 2 Reduced_ferredoxins [plastid] + PLASTOQUINONE [plastid] => 2 Oxidized_ferredoxins [plastid] + PLASTOQUINOL_1 [plastid] + 4 H+ [thylakoid]

209. HYPO phytol biosynthesis (Phytol_biosynthesis_p)
   2.34 H+ + 0.21 GERANYLGERANYL-PP + 0.79 GERANYLGERANYL-PP + 3 NADPH + H2O => Phytol + 0.45 bPPI + 3 NADP + 0.55 PPi  (plastid)

210. HYPO Phytol -greater_than Phytenate (Phytol_degradation_p)
   H2O + Phytol + 2 NAD => 3 H+ + CPD-14927 + 2 NADH  (plastid)

211. Phytenate transport (CPD_14927_pc)
   CPD-14927 [plastid] <=> CPD-14927 [cytoplasm]

212. Phytenate transport (CPD_14927_xc)
   CPD-14927 [peroxisome] <=> CPD-14927 [cytoplasm]

213. H2O_tx
   X_H2O [pool] <=> H2O [extracellular]

214. RXN0-5330:NADH dehydrogenase (ubiquinone) (RXN0_5330_NADP_mi)
   NADPH [mitochondrion] + UBIQUINONE [mitochondrion innermembrane interacting with cristal space] + H+ [mitochondrion] => NADP [mitochondrion] + UBIQUINOL [mitochondrion innermembrane interacting with cristal space]

215. GLYCOLLATE_pc
   Glycolate [plastid] <=> Glycolate [cytoplasm]

216. GLYCERATE_GLYCOLLATE_pc
   Glycerate [cytoplasm] + Glycolate [plastid] <=> Glycolate [cytoplasm] + Glycerate [plastid]

217. Glycolate_xc
   Glycolate [peroxisome] <=> Glycolate [cytoplasm]

218. RXN-9654:3-oxoacyl-[acyl-carrier protein] synthase (RXN_9654_p), EC 2.3.1.41
   H+ + MALONYL-COA + Myristoyl_ACPs => CO-A + 3 oxo palmitoyl ACPs + CARBON-DIOXIDE  (plastid)

219. MALATE-DEHYDROGENASE-NADP-RXN (MALATE_DEHYDROGENASE_NADP_RXN_p)
   H+ + NADPH + OXALACETIC_ACID => NADP + L-Malate  (plastid)

220. CYS_mc
   0.92 L-Cysteine [mitochondrion] + 0.08 H+ [mitochondrion] + 0.08 CYS [mitochondrion] <=> L-Cysteine [cytoplasm]

221. CYS_PROTON_vc
   L-Cysteine [cytoplasm] + H+ [vacuole] => L-Cysteine [vacuole] + H+ [cytoplasm]

222. CYS_PROTON_rev_vc
   L-Cysteine [vacuole] + H+ [vacuole] => L-Cysteine [cytoplasm] + H+ [cytoplasm]

223. sCYS_biomass
   L-Cysteine [cytoplasm] => sCYS [biomass]

224. RXN0-5330:NADH dehydrogenase (ubiquinone) (RXN0_5330_NADP_mc)
   NADPH [mitochondrion] + UBIQUINONE [mitochondrion innermembrane interacting with inter membrane space] + H+ [mitochondrion] => NADP [mitochondrion] + UBIQUINOL [mitochondrion innermembrane interacting with inter membrane space]

225. NITRITE_pc
   H+ [cytoplasm] + Nitrite [cytoplasm] => H+ [plastid] + Nitrite [plastid]

226. DIACYLGLYCEROL_pr
   1,2-Diacyl-sn-glycerol [plastid] <=> 1,2-Diacyl-sn-glycerol [endoplasmic reticulum]

227. Protein_Polymerisation_c
   2 H2O + 1.3 GTP + 0.7 aGTP => aGDP + 0.6 aPi + 1.4 Pi + Protein polymerisation cost + 1.1 H+ + GDP  (cytoplasm)

228. Pi_ec
   Pi [extracellular] + 3 H+ [extracellular] => 0.7 Pi [cytoplasm] + 4.7 H+ [cytoplasm] + 0.3 aPi [cytoplasm]

229. Mehler_Reaction_p
   Reduced_ferredoxins + OXYGEN-MOLECULE => SUPER-OXIDE + Oxidized_ferredoxins  (plastid)

230. UREA_mc
   Urea [mitochondrion] <=> Urea [cytoplasm]

231. LEU_mc
   L-Leucine [mitochondrion] <=> L-Leucine [cytoplasm]

232. LEU_pc
   L-Leucine [plastid] <=> L-Leucine [cytoplasm]

233. LEU_PROTON_vc
   H+ [vacuole] + L-Leucine [cytoplasm] => H+ [cytoplasm] + L-Leucine [vacuole]

234. LEU_PROTON_rev_vc
   H+ [vacuole] + L-Leucine [vacuole] => L-Leucine [cytoplasm] + H+ [cytoplasm]

235. sLEU_biomass
   L-Leucine [cytoplasm] => sLEU [biomass]

236. NH3_pc
   NH3 [plastid] <=> NH3 [cytoplasm]

237. 3_HYDROXY_PROPIONATE_mc
   3-HYDROXY-PROPIONATE [mitochondrion] <=> 3-HYDROXY-PROPIONATE [cytoplasm]

238. 3_HYDROXY_PROPIONATE_xc
   3-HYDROXY-PROPIONATE [peroxisome] <=> 3-HYDROXY-PROPIONATE [cytoplasm]

239. 2-METHYLACYL-COA-DEHYDROGENASE-RXN:2-methylacyl-CoA dehydrogenase (2_METHYLACYL_COA_DEHYDROGENASE_RXN_m), EC 1.3.99.12
   2-METHYL-BUTYRYL-COA [mitochondrion] + UBIQUINONE [mitochondrion innermembrane interacting with cristal space] => UBIQUINOL [mitochondrion innermembrane interacting with cristal space] + CPD-1083 [mitochondrion]

240. LYS_pc
   L-Lysine [plastid] <=> L-Lysine [cytoplasm]

241. LYS_PROTON_vc
   H+ [vacuole] + L-Lysine [cytoplasm] => H+ [cytoplasm] + L-Lysine [vacuole]

242. LYS_PROTON_rev_vc
   L-Lysine [vacuole] + H+ [vacuole] => H+ [cytoplasm] + L-Lysine [cytoplasm]

243. LYS_ORNITHINE_mc
   L-ORNITHINE [cytoplasm] + L-Lysine [mitochondrion] <=> L-Lysine [cytoplasm] + L-ORNITHINE [mitochondrion]

244. ARG_LYS_mc
   L-Lysine [cytoplasm] + L-Arginine [mitochondrion] <=> L-Arginine [cytoplasm] + L-Lysine [mitochondrion]

245. ARG_PROTON_vc
   L-Arginine [cytoplasm] + H+ [vacuole] => H+ [cytoplasm] + L-Arginine [vacuole]

246. ARG_PROTON_rev_vc
   L-Arginine [vacuole] + H+ [vacuole] => H+ [cytoplasm] + L-Arginine [cytoplasm]

247. ARG_HIS_mc
   L-Arginine [mitochondrion] + L-Histidine [cytoplasm] <=> L-Arginine [cytoplasm] + L-Histidine [mitochondrion]

248. ARG_pc
   0.07 H+ [plastid] + 0.07 ARG [plastid] + 0.93 L-Arginine [plastid] <=> L-Arginine [cytoplasm]

249. ARG_CITRULLINE_mc
   L-Arginine [mitochondrion] + L-CITRULLINE [cytoplasm] <=> L-Arginine [cytoplasm] + L-CITRULLINE [mitochondrion]

250. ARG_ORNITHINE_mc
   L-Arginine [mitochondrion] + L-ORNITHINE [cytoplasm] <=> L-ORNITHINE [mitochondrion] + L-Arginine [cytoplasm]

251. ARG_mc
   L-Arginine [mitochondrion] <=> L-Arginine [cytoplasm]

252. sARG_biomass
   L-Arginine [cytoplasm] => sARG [biomass]

253. HIS_ORNITHINE_mc
   L-Histidine [mitochondrion] + L-ORNITHINE [cytoplasm] <=> L-ORNITHINE [mitochondrion] + L-Histidine [cytoplasm]

254. HIS_CITRULLINE_mc
   L-Histidine [mitochondrion] + L-CITRULLINE [cytoplasm] <=> L-CITRULLINE [mitochondrion] + L-Histidine [cytoplasm]

255. HIS_PROTON_vc
   L-Histidine [cytoplasm] + H+ [vacuole] => bHIS [vacuole]

256. HIS_PROTON_rev_vc
   H+ [vacuole] + bHIS [vacuole] => L-Histidine [cytoplasm] + 2 H+ [cytoplasm]

257. HIS_pc
   L-Histidine [plastid] <=> L-Histidine [cytoplasm]

258. sHIS_biomass
   L-Histidine [cytoplasm] => sHIS [biomass]

259. ORNITHINE_CITRULLINE_mc
   L-ORNITHINE [mitochondrion] + L-CITRULLINE [cytoplasm] <=> L-ORNITHINE [cytoplasm] + L-CITRULLINE [mitochondrion]

260. ORNITHINE_CITRULLINE_pc
   L-ORNITHINE [plastid] + L-CITRULLINE [cytoplasm] <=> L-CITRULLINE [plastid] + L-ORNITHINE [cytoplasm]

261. L_CITRULLINE_pc
   L-CITRULLINE [plastid] <=> L-CITRULLINE [cytoplasm]

262. sLYS_biomass
   L-Lysine [cytoplasm] => sLYS [biomass]

263. NADPHoxm_tx
   0.5 OXYGEN-MOLECULE + NADPH + H+ => NADP + H2O  (mitochondrion)

264. PALMITATE_xc
   Palmitate [peroxisome] <=> Palmitate [cytoplasm]

265. PALMITATE_pc
   Palmitate [plastid] <=> Palmitate [cytoplasm]

266. NH3_mc
   NH3 [mitochondrion] <=> NH3 [cytoplasm]

267. FUM_pc
   Fumarate [plastid] <=> Fumarate [cytoplasm]

268. sFUM_biomass
   Fumarate [cytoplasm] => sFUM [biomass]

269. FUM_PROTON_vc
   Fumarate [cytoplasm] + 2 H+ [vacuole] <=> 1.92 H+ [cytoplasm] + 0.92 Fumarate [vacuole] + 0.08 aFUM [vacuole]

270. CO2_tx
   X_CO2 [pool] <=> CARBON-DIOXIDE [extracellular]

271. PHOSPHORYL-CHOLINE_mc (PHOSPHORYL_CHOLINE_mc)
   PHOSPHORYL-CHOLINE [mitochondrion] + 0.06 H+ [cytoplasm] <=> 0.06 PHOSPHORYL-CHOLINE [cytoplasm] + 0.94 PHOSPHORYL-CHOLINE [cytoplasm]

272. O2_mc
   OXYGEN-MOLECULE [mitochondrion] <=> OXYGEN-MOLECULE [cytoplasm]

273. RXN_12541_c
   2 FeII + 2 OXYGEN-MOLECULE => 2 FeIII + 2 SUPER-OXIDE  (cytoplasm)

274. O2_ec
   OXYGEN-MOLECULE [extracellular] <=> OXYGEN-MOLECULE [cytoplasm]

275. O2_pc
   OXYGEN-MOLECULE [plastid] <=> OXYGEN-MOLECULE [cytoplasm]

276. RXN0-1483:Ferroxidase (RXN0_1483_c), EC 1.16.3.1
   4 H+ + OXYGEN-MOLECULE + 4 FeII => 2 H2O + 4 FeIII  (cytoplasm)

277. O2_xc
   OXYGEN-MOLECULE [peroxisome] <=> OXYGEN-MOLECULE [cytoplasm]

278. NADPHoxc_tx
   NADPH + 0.5 OXYGEN-MOLECULE + H+ => NADP + H2O  (cytoplasm)

279. H_xc
   H+ [peroxisome] <=> H+ [cytoplasm]

280. dTMP_mc (DTMP_mc)
   dTMP [mitochondrion] <=> dTMP [cytoplasm]

281. THF_pc
   Tetrahydrofolate [plastid] <=> Tetrahydrofolate [cytoplasm]

282. THF_mc
   Tetrahydrofolate [mitochondrion] <=> Tetrahydrofolate [cytoplasm]

283. RXN0-5330:NADH dehydrogenase (ubiquinone) (RXN0_5330_NAD_c)
   NADH [cytoplasm] + UBIQUINONE [mitochondrion innermembrane interacting with inter membrane space] + H+ [cytoplasm] => NAD [cytoplasm] + UBIQUINOL [mitochondrion innermembrane interacting with inter membrane space]

284. TRP_pc
   L-Tryptophan [plastid] <=> L-Tryptophan [cytoplasm]

285. TRP_PROTON_vc
   H+ [vacuole] + L-Tryptophan [cytoplasm] => L-Tryptophan [vacuole] + H+ [cytoplasm]

286. TRP_PROTON_rev_vc
   H+ [vacuole] + L-Tryptophan [vacuole] => H+ [cytoplasm] + L-Tryptophan [cytoplasm]

287. sTRP_biomass
   L-Tryptophan [cytoplasm] => sTRP [biomass]

288. GLYCEROL_3P_pc
   GLYCEROL-3P [plastid] <=> GLYCEROL-3P [cytoplasm]

289. RXN0-5260:Glycerol-3-phosphate dehydrogenase (RXN0_5260_m), EC 1.1.5.3
   GLYCEROL-3P [cytoplasm] + UBIQUINONE [mitochondrion innermembrane interacting with inter membrane space] => UBIQUINOL [mitochondrion innermembrane interacting with inter membrane space] + DIHYDROXY-ACETONE-PHOSPHATE [cytoplasm]

290. Glycerol_biomass
   GLYCEROL-3P [cytoplasm] => Glycerol [biomass]

291. INORGPYROPHOSPHAT-RXN:Inorganic pyrophosphatase (INORGPYROPHOSPHAT_RXN_m), EC 3.6.1.1
   0.45 PPI + 0.55 PPi + H2O => 0.55 H+ + 2 Pi  (mitochondrion)

292. O2_tx
   X_O2 [pool] <=> OXYGEN-MOLECULE [extracellular]

293. RXN-9653:3-oxoacyl-[acyl-carrier protein] synthase (RXN_9653_p), EC 2.3.1.41
   Dodecanoyl_ACPs + MALONYL-COA + H+ => 3 oxo myristoyl ACPs + CO-A + CARBON-DIOXIDE  (plastid)

294. AMP_pc
   AMP [plastid] <=> AMP [cytoplasm]

295. ILE_pc
   L-Isoleucine [plastid] <=> L-Isoleucine [cytoplasm]

296. ILE_mc, EC 1.2.1.27
   L-Isoleucine [mitochondrion] <=> L-Isoleucine [cytoplasm]

297. ILE_PROTON_vc
   L-Isoleucine [cytoplasm] + H+ [vacuole] => L-Isoleucine [vacuole] + H+ [cytoplasm]

298. ILE_PROTON_rev_vc
   L-Isoleucine [vacuole] + H+ [vacuole] => H+ [cytoplasm] + L-Isoleucine [cytoplasm]

299. sILE_biomass
   L-Isoleucine [cytoplasm] => sILE [biomass]

300. SERINE-GLYOXYLATE-AMINOTRANSFERASE-RXN:Serine--glyoxylate aminotransferase (SERINE_GLYOXYLATE_AMINOTRANSFERASE_RXN_x), EC 2.6.1.45
   Glyoxalate + L-Serine => Glycine + OH-PYR  (peroxisome)

301. GLY_xc
   Glycine [peroxisome] <=> Glycine [cytoplasm]

302. GLY_PROTON_vc
   Glycine [cytoplasm] + H+ [vacuole] => H+ [cytoplasm] + Glycine [vacuole]

303. GLY_PROTON_rev_vc
   Glycine [vacuole] + H+ [vacuole] => H+ [cytoplasm] + Glycine [cytoplasm]

304. GLY_mc
   Glycine [mitochondrion] <=> Glycine [cytoplasm]

305. GLY_pc
   Glycine [plastid] <=> Glycine [cytoplasm]

306. sGLY_biomass
   Glycine [cytoplasm] => sGLY [biomass]

307. HYDROXYPYRUVATE_REDUCTASE_RXN_NAD_x
   H+ + OH-PYR + NADH => Glycerate + NAD  (peroxisome)

308. Glycerate_xc
   Glycerate [peroxisome] <=> Glycerate [cytoplasm]

309. Pi_tx
   X_pi [pool] <=> Pi [extracellular]

310. GLUTACONYL-COA-DECARBOXYLASE-RXN (GLUTACONYL_COA_DECARBOXYLASE_RXN_x), EC 4.1.1.70
   GLUTACONYL-COA + H+ => CARBON-DIOXIDE + CROTONYL-COA  (peroxisome)

311. 3-HYDROXBUTYRYL-COA-DEHYDRATASE-RXN:NIL (3_HYDROXBUTYRYL_COA_DEHYDRATASE_RXN_x), EC 4.2.1.55
   H2O + CROTONYL-COA => CPD-650  (peroxisome)

312. BHBDCLOS-RXN:NIL (BHBDCLOS_RXN_x), EC 1.1.1.35
   CPD-650 + NAD => ACETOACETYL-COA + NADH + H+  (peroxisome)

313. PHOSPHORYL-ETHANOLAMINE_mc (PHOSPHORYL_ETHANOLAMINE_mc)
   0.96 PHOSPHORYL-ETHANOLAMINE [mitochondrion] + 0.04 PHOSPHORYL-ETHANOLAMINE [mitochondrion] + 0.09 H+ [cytoplasm] <=> 0.87 PHOSPHORYL-ETHANOLAMINE [cytoplasm] + 0.13 PHOSPHORYL-ETHANOLAMINE [cytoplasm]

314. Mg_tx
   X_Mg [pool] <=> MGII [extracellular]

315. Mg_ec
   MGII [extracellular] => MGII [cytoplasm]

316. MG2_rev_vc
   2 H+ [vacuole] + MGII [cytoplasm] => 2 H+ [cytoplasm] + MGII [vacuole]

317. Mg_biomass
   MGII [vacuole] => Mg [biomass]

318. RXN-9651:3-oxoacyl-[acyl-carrier protein] synthase (RXN_9651_p), EC 2.3.1.41
   MALONYL-COA + H+ + Octanoyl_ACPs => 3 oxo decanoyl ACPs + CO-A + CARBON-DIOXIDE  (plastid)

319. RXN0-5330:NADH dehydrogenase (ubiquinone) (RXN0_5330_NAD_mc)
   NADH [mitochondrion] + UBIQUINONE [mitochondrion innermembrane interacting with inter membrane space] + H+ [mitochondrion] => NAD [mitochondrion] + UBIQUINOL [mitochondrion innermembrane interacting with inter membrane space]

320. RXN0-5330:NADH dehydrogenase (ubiquinone) (RXN0_5330_NAD_mi)
   H+ [mitochondrion] + NADH [mitochondrion] + UBIQUINONE [mitochondrion innermembrane interacting with cristal space] => NAD [mitochondrion] + UBIQUINOL [mitochondrion innermembrane interacting with cristal space]

321. THR_pc
   L-Threonine [plastid] <=> L-Threonine [cytoplasm]

322. THR_PROTON_vc
   L-Threonine [cytoplasm] + H+ [vacuole] => L-Threonine [vacuole] + H+ [cytoplasm]

323. THR_PROTON_rev_vc
   L-Threonine [vacuole] + H+ [vacuole] => H+ [cytoplasm] + L-Threonine [cytoplasm]

324. sTHR_biomass
   L-Threonine [cytoplasm] => sTHR [biomass]

325. MET_pc
   L-Methionine [plastid] <=> L-Methionine [cytoplasm]

326. MET_PROTON_vc
   L-Methionine [cytoplasm] + H+ [vacuole] => L-Methionine [vacuole] + H+ [cytoplasm]

327. MET_PROTON_rev_vc
   H+ [vacuole] + L-Methionine [vacuole] => L-Methionine [cytoplasm] + H+ [cytoplasm]

328. sMET_biomass
   L-Methionine [cytoplasm] => sMET [biomass]

329. Xylan_biomass
   XYLAN [cytoplasm] => Xylan [biomass]

330. RXN-8001:NIL (RXN_8001_p), EC 1.1.1.23
   L-Histidinol + 2 NAD + H2O => 2 NADH + 3 H+ + L-Histidine  (plastid)

331. NH4_ec
   NH3 [extracellular] => NH3 [cytoplasm]

332. ACET_xc
   Acetate [peroxisome] <=> Acetate [cytoplasm]

333. ACET_mc
   Acetate [mitochondrion] <=> Acetate [cytoplasm]

334. ACET_pc
   Acetate [plastid] <=> Acetate [cytoplasm]

335. HOMO_CYS_pc
   HOMO-CYS [plastid] <=> HOMO-CYS [cytoplasm]

336. MDA-FD-Ascorbate_p (MDA_Fd_Ascorbate_p)
   CPD-318 + Reduced_ferredoxins + H+ => L-Ascorbate + Oxidized_ferredoxins  (plastid)

337. L-ASCORBATE-PEROXIDASE-RXN:L-ascorbate peroxidase (L_ASCORBATE_PEROXIDASE_RXN_p), EC 1.11.1.11
   L-Ascorbate + HYDROGEN-PEROXIDE => L-DEHYDRO-ASCORBATE + 2 H2O  (plastid)

338. OROTATE-REDUCTASE-NADH-RXN (OROTATE_REDUCTASE_NADH_RXN_p), EC 1.3.1.14
   NAD + DI-H-OROTATE => NADH + Orotate + 2 H+  (plastid)

339. VAL_mc
   L-Valine [mitochondrion] <=> L-Valine [cytoplasm]

340. VAL_PROTON_vc
   H+ [vacuole] + L-Valine [cytoplasm] => H+ [cytoplasm] + L-Valine [vacuole]

341. VAL_PROTON_rev_vc
   L-Valine [vacuole] + H+ [vacuole] => H+ [cytoplasm] + L-Valine [cytoplasm]

342. VAL_pc
   L-Valine [plastid] <=> L-Valine [cytoplasm]

343. sVAL_biomass
   L-Valine [cytoplasm] => sVAL [biomass]

344. 10_FORMYL_THF_pc
   10-FORMYL-THF [plastid] <=> 10-FORMYL-THF [cytoplasm]

345. RXN-9648:3-oxoacyl-[acyl-carrier protein] synthase (RXN_9648_p), EC 2.3.1.41
   H+ + MALONYL-COA + Butanoyl_ACPs => 3 oxo hexanoyl ACPs + CARBON-DIOXIDE + CO-A  (plastid)

346. FORMATE_mc
   Formate [mitochondrion] <=> Formate [cytoplasm]

347. FORMATE_pc
   Formate [plastid] <=> Formate [cytoplasm]

348. H2O_ec
   H2O [extracellular] <=> H2O [cytoplasm]

349. TYR_pc
   L-Tyrosine [plastid] <=> L-Tyrosine [cytoplasm]

350. TYR_PROTON_vc
   H+ [vacuole] + L-Tyrosine [cytoplasm] => H+ [cytoplasm] + L-Tyrosine [vacuole]

351. TYR_PROTON_rev_vc
   H+ [vacuole] + L-Tyrosine [vacuole] => L-Tyrosine [cytoplasm] + H+ [cytoplasm]

352. sTYR_biomass
   L-Tyrosine [cytoplasm] => sTYR [biomass]

353. PHE_pc
   L-Phenylalanine [plastid] <=> L-Phenylalanine [cytoplasm]

354. PHE_PROTON_vc
   L-Phenylalanine [cytoplasm] + H+ [vacuole] => H+ [cytoplasm] + L-Phenylalanine [vacuole]

355. PHE_PROTON_rev_vc
   H+ [vacuole] + L-Phenylalanine [vacuole] => L-Phenylalanine [cytoplasm] + H+ [cytoplasm]

356. sPHE_biomass
   L-Phenylalanine [cytoplasm] => sPHE [biomass]

357. H2O_mc
   H2O [mitochondrion] <=> H2O [cytoplasm]

358. PREPHENATE_DEHYDROGENASE_NADP_RXN_p
   NADP + Prephenate => CARBON-DIOXIDE + 0.82 P-HYDROXY-PHENYLPYRUVATE + 0.18 P-HYDROXY-PHENYLPYRUVATE + NADPH  (plastid)

359. RXN0-5330:NADH dehydrogenase (ubiquinone) (RXN0_5330_NADP_c)
   UBIQUINONE [mitochondrion innermembrane interacting with inter membrane space] + H+ [cytoplasm] + NADPH [cytoplasm] => NADP [cytoplasm] + UBIQUINOL [mitochondrion innermembrane interacting with inter membrane space]

360. RXN-14903 (RXN_14903_mi), EC 1.5.5.2
   L-Proline [mitochondrion] + UBIQUINONE [mitochondrion innermembrane interacting with cristal space] => L-DELTA-PYRROLINE_5-CARBOXYLATE [mitochondrion] + H+ [mitochondrion] + UBIQUINOL [mitochondrion innermembrane interacting with cristal space]

361. Nitrate_tx
   X_NITRATE [pool] <=> Nitrate [extracellular]

362. Nitrate_ec
   2 H+ [extracellular] + Nitrate [extracellular] => 2 H+ [cytoplasm] + Nitrate [cytoplasm]

363. NITRATE_PROTON_rev_vc
   2 Nitrate [cytoplasm] + H+ [vacuole] => H+ [cytoplasm] + 2 Nitrate [vacuole]

364. NITRATE_vc
   Nitrate [vacuole] => Nitrate [cytoplasm]

365. SER_xc
   L-Serine [peroxisome] <=> L-Serine [cytoplasm]

366. SER_PROTON_vc
   H+ [vacuole] + L-Serine [cytoplasm] => L-Serine [vacuole] + H+ [cytoplasm]

367. SER_PROTON_rev_vc
   H+ [vacuole] + L-Serine [vacuole] => H+ [cytoplasm] + L-Serine [cytoplasm]

368. DSERDEAM-RXN:D-serine ammonia-lyase (DSERDEAM_RXN_c), EC 4.3.1.18
   L-Serine => NH3 + Pyruvate  (cytoplasm)

369. sSER_biomass
   L-Serine [cytoplasm] => sSER [biomass]

370. SER_mc
   L-Serine [mitochondrion] <=> L-Serine [cytoplasm]

371. SER_pc
   L-Serine [plastid] <=> L-Serine [cytoplasm]

372. CELLULOSE-SYNTHASE-GDP-FORMING-RXN:Cellulose synthase (GDP-forming) (CELLULOSE_SYNTHASE_GDP_FORMING_RXN_c), EC 2.4.1.29
   GDP-D-GLUCOSE => 0.5 H+ + 0.5 GDP + 0.5 aGDP + CELLULOSE  (cytoplasm)

373. Cellulose_biomass
   CELLULOSE [cytoplasm] => Cellulose [biomass]

374. RXN-10773 (RXN_10773_c), EC 3.2.1.21
   H2O + CELLULOSE => beta-D-Glucose  (cytoplasm)

375. SO4_tx
   X_SO4 [pool] <=> Sulfate [extracellular]

376. SO4_ec
   3 H+ [extracellular] + Sulfate [extracellular] => 3 H+ [cytoplasm] + Sulfate [cytoplasm]

377. SO4_pc
   Sulfate [plastid] <=> Sulfate [cytoplasm]

378. NH4_tx
   X_NH4 [pool] <=> NH3 [extracellular]

379. NADPHoxp_tx
   0.5 OXYGEN-MOLECULE + H+ + NADPH => NADP + H2O  (plastid)

380. 4_AMINO_BUTYRATE_mc
   4-AMINO-BUTYRATE [mitochondrion] <=> 4-AMINO-BUTYRATE [cytoplasm]

381. sGABA_biomass
   4-AMINO-BUTYRATE [cytoplasm] => sGABA [biomass]

382. 4_AMINO_BUTYRATE_PROTON_vc
   H+ [vacuole] + 4-AMINO-BUTYRATE [cytoplasm] => H+ [cytoplasm] + 4-AMINO-BUTYRATE [vacuole]

383. 4_AMINO_BUTYRATE_PROTON_rev_vc
   H+ [vacuole] + 4-AMINO-BUTYRATE [vacuole] => 4-AMINO-BUTYRATE [cytoplasm] + H+ [cytoplasm]

384. NH4_vc
   NH3 [vacuole] <=> NH3 [cytoplasm]

385. METHYLENE_THF_mc
   METHYLENE-THF [mitochondrion] <=> METHYLENE-THF [cytoplasm]

386. METHYLENE_THF_pc
   METHYLENE-THF [plastid] <=> METHYLENE-THF [cytoplasm]

387. SUCCINYL-COA-HYDROLASE-RXN:Succinyl-CoA hydrolase (SUCCINYL_COA_HYDROLASE_RXN_m), EC 3.1.2.3
   H2O + SUC-COA => H+ + Succinate + CO-A  (mitochondrion)

388. K_tx
   X_K [pool] <=> KI [extracellular]

389. K_ec
   KI [extracellular] + H+ [extracellular] => H+ [cytoplasm] + KI [cytoplasm]

390. K_rev_vc
   KI [cytoplasm] + H+ [vacuole] => KI [vacuole] + H+ [cytoplasm]

391. K_biomass
   KI [vacuole] => K [biomass]

392. GMP_pc, EC 2.7.4.8
   0.5 GMP [plastid] + 0.37 H+ [cytoplasm] + 0.5 GMP [plastid] <=> 0.19 aGMP [cytoplasm] + 0.75 GMP [cytoplasm] + 0.06 aGMP [cytoplasm]

393. RXN_14351_pc
   MALTOSE [plastid] => MALTOSE [cytoplasm]

394. GLC_tx
   X_GLC [pool] <=> beta-D-Glucose [extracellular]

395. GLC_ec
   H+ [extracellular] + beta-D-Glucose [extracellular] => beta-D-Glucose [cytoplasm] + H+ [cytoplasm]

396. L_ALPHA_ALANINE_PROTON_vc
   H+ [vacuole] + L-ALPHA-ALANINE [cytoplasm] => H+ [cytoplasm] + L-ALPHA-ALANINE [vacuole]

397. L_ALPHA_ALANINE_PROTON_rev_vc
   L-ALPHA-ALANINE [vacuole] + H+ [vacuole] => L-ALPHA-ALANINE [cytoplasm] + H+ [cytoplasm]

398. sALA_biomass
   L-ALPHA-ALANINE [cytoplasm] => sALA [biomass]

399. ASN_PROTON_vc
   H+ [vacuole] + L-Asparagine [cytoplasm] => H+ [cytoplasm] + L-Asparagine [vacuole]

400. ASN_PROTON_rev_vc
   L-Asparagine [vacuole] + H+ [vacuole] => L-Asparagine [cytoplasm] + H+ [cytoplasm]

401. sASN_biomass
   L-Asparagine [cytoplasm] => sASN [biomass]

402. FRU_PROTON_rev_vc
   FRU [cytoplasm] + H+ [vacuole] => H+ [cytoplasm] + FRU [vacuole]

403. FRU_vc
   FRU [vacuole] => FRU [cytoplasm]